One subsystem of Model Exported from COBRA Toolbox (ssbio/Treponema_pallidum_Nichols), a genome-scale metabolic model of an organism or community that the file does not name: 8 reactions and 8 genes.
The model file names no subsystems; reactions are grouped by the subsystem or pathway that their identifiers have in BiGG, VMH, KEGG or MetaCyc, so a group may be only a fragment of its pathway.

1. Copper-transporting ATPase, EC 3.6.3.4, 3.6.3.-
   ATP [cytosol] + H2O [cytosol] + Cu2+ [cytosol] => H+ [cytosol] + ADP [cytosol] + Phosphate [cytosol] + Cu2+ [extracellular space]
   Genes: TPANIC_RS05120

2. O2 transport via diffusion
   O2 [extracellular space] => O2 [cytosol]

3. Cadmium-translocating P-type ATPase, EC 3.6.3.46, 3.6.3.3
   ATP [cytosol] + H2O [cytosol] + Cd2+ [cytosol] => H+ [cytosol] + ADP [cytosol] + Phosphate [cytosol] + Cd2+ [extracellular space]
   Genes: TPANIC_RS05120

4. zinc transport via ABC system, EC 3.A.1.15.-, 7.2.2.s
   ATP [cytosol] + H2O [cytosol] + Zn2+ [extracellular space] => H+ [cytosol] + ADP [cytosol] + Phosphate [cytosol] + Zn2+ [cytosol]
   Genes: (TPANIC_RS00175 and TPANIC_RS00835) or (TPANIC_RS00830 and TPANIC_RS00170) or (TPANIC_RS00180 and TPANIC_RS00840 and TPANIC_RS00845)

5. Mercury (Hg+2) ABC transporter (periplasm)
   ATP [cytosol] + H2O [cytosol] + Hg2+ [cytosol] => H+ [cytosol] + ADP [cytosol] + Phosphate [cytosol] + Hg2+ [extracellular space]
   Genes: TPANIC_RS05120

6. enterobactin Fe(III) binding (spontaneous)
   fe3 + Enterobactin => Fe-enterochlin  (extracellular space)

7. Chloride/proton antiport
   H+ [cytosol] + 2 Cl- [extracellular space] => H+ [extracellular space] + 2 Cl- [cytosol]

8. nitrite transport in via proton symport, reversible
   H+ [extracellular space] + Nitrite [extracellular space] => H+ [cytosol] + Nitrite [cytosol]

Subsystem: Inorganic Ion Transport and Metabolism